One subsystem of Psychrobacter_sp_S7_bc06_testmultiplegenomes (TheMEMOLab/SalmonMicrobialGenomeAtlas_SMGA), a genome-scale metabolic model of an organism or community that the file does not name: 8 reactions and 6 genes.
The model file names no subsystems; reactions are grouped by the subsystem or pathway that their identifiers have in BiGG, VMH, KEGG or MetaCyc, so a group may be only a fragment of its pathway.

1. 5 6 7 8 tetrahydrofolate NADP plus oxidoreductase, EC 1.5.1.3
   Nicotinamide adenine dinucleotide phosphate + 5,6,7,8-Tetrahydrofolate <=> H+ + Nicotinamide adenine dinucleotide phosphate - reduced + 7,8-Dihydrofolate  (cytosol)
   Genes: Psychrobacter_sp._S7_bc06__testmultiplegenomes.RAST.CDS.2498

2. dihydrofolate NADP plus oxidoreductase, EC 1.5.1.3
   Nicotinamide adenine dinucleotide phosphate + 7,8-Dihydrofolate <=> H+ + Nicotinamide adenine dinucleotide phosphate - reduced + Folate  (cytosol)
   Genes: Psychrobacter_sp._S7_bc06__testmultiplegenomes.RAST.CDS.2498

3. 5 methyltetrahydrofolate NADP plus oxidoreductase, EC 1.5.1.20
   Nicotinamide adenine dinucleotide phosphate + 5-Methyltetrahydrofolate <=> H+ + Nicotinamide adenine dinucleotide phosphate - reduced + 5,10-Methylenetetrahydrofolate  (cytosol)
   Genes: Psychrobacter_sp._S7_bc06__testmultiplegenomes.RAST.CDS.1388

4. 5 10 methylenetetrahydrofolate NADP plus oxidoreductase, EC 1.5.1.5
   Nicotinamide adenine dinucleotide phosphate + 5,10-Methylenetetrahydrofolate <=> Nicotinamide adenine dinucleotide phosphate - reduced + 5,10-Methenyltetrahydrofolate  (cytosol)
   Genes: Psychrobacter_sp._S7_bc06__testmultiplegenomes.RAST.CDS.720

5. 5 10 Methenyltetrahydrofolate 5 hydrolase decyclizing, EC 3.5.4.9
   H2O + 5,10-Methenyltetrahydrofolate <=> H+ + 10-Formyltetrahydrofolate  (cytosol)
   Genes: Psychrobacter_sp._S7_bc06__testmultiplegenomes.RAST.CDS.720

6. S Aminomethyldihydrolipoylprotein 6S tetrahydrofolate aminomethyltransferase ammonia forming, EC 2.1.2.10
   H2O + 5,10-Methenyltetrahydrofolate <=> H+ + 5-Formyltetrahydrofolate  (cytosol)
   Genes: Psychrobacter_sp._S7_bc06__testmultiplegenomes.RAST.CDS.344

7. 5 Formyltetrahydrofolate cyclo ligase ADP forming, EC 6.3.3.2
   ATP + 5-Formyltetrahydrofolate => ADP + Phosphate + 5,10-Methenyltetrahydrofolate  (cytosol)
   Genes: Psychrobacter_sp._S7_bc06__testmultiplegenomes.RAST.CDS.1994

8. R04326, EC 2.1.2.2
   2 H+ + 5,6,7,8-Tetrahydrofolate + N2-Formyl-N1-(5-phospho-D-ribosyl)glycinamide <=> H2O + 5,10-Methenyltetrahydrofolate + N1-(5-Phospho-D-ribosyl)glycinamide  (cytosol)
   Genes: Psychrobacter_sp._S7_bc06__testmultiplegenomes.RAST.CDS.1954

Genes: Psychrobacter_sp._S7_bc06__testmultiplegenomes.RAST.CDS.2498, Psychrobacter_sp._S7_bc06__testmultiplegenomes.RAST.CDS.720, Psychrobacter_sp._S7_bc06__testmultiplegenomes.RAST.CDS.1388, Psychrobacter_sp._S7_bc06__testmultiplegenomes.RAST.CDS.344, Psychrobacter_sp._S7_bc06__testmultiplegenomes.RAST.CDS.1994, Psychrobacter_sp._S7_bc06__testmultiplegenomes.RAST.CDS.1954

Subsystem: One carbon pool by folate